A KEGG organism pathway
Organism: Treponema paraluiscuniculi L2 (Prokaryotes > Bacteria > Spirochaetota > Treponema)
The steps and any description are KEGG's general ones. This genome's genes are matched to them by orthology.
Only part of this genome's gene assignments is listed here.

Reactions:
- UDP-N-acetyl-alpha-D-glucosamine => UDP-N-acetyl-3-(1-carboxyvinyl)-D-glucosamine. Phosphoenolpyruvate + UDP-N-acetyl-alpha-D-glucosamine <=> UDP-N-acetyl-3-(1-carboxyvinyl)-D-glucosamine + Orthophosphate (R00660, EC 2.5.1.7). Catalysed by UDP-N-acetylglucosamine 1-carboxyvinyltransferase: murA (TPLL2_0029).
- UDP-N-acetyl-3-(1-carboxyvinyl)-D-glucosamine => UDP-N-acetylmuramate. UDP-N-acetylmuramate + NAD+ <=> UDP-N-acetyl-3-(1-carboxyvinyl)-D-glucosamine + NADH + H+ (R03191, EC 1.3.1.98). Catalysed by UDP-N-acetylmuramate dehydrogenase: murB (TPLL2_0090).
- UDP-N-acetylmuramate => UDP-N-acetylmuramoyl-L-alanine. ATP + UDP-N-acetylmuramate + L-Alanine <=> ADP + Orthophosphate + UDP-N-acetylmuramoyl-L-alanine (R03193, EC 6.3.2.8). Catalysed by UDP-N-acetylmuramate--alanine ligase: murC (TPLL2_0341).
- UDP-N-acetylmuramoyl-L-alanine => UDP-N-acetylmuramoyl-L-alanyl-D-glutamate. ATP + UDP-N-acetylmuramoyl-L-alanine + D-Glutamate <=> ADP + Orthophosphate + UDP-N-acetylmuramoyl-L-alanyl-D-glutamate (R02783, EC 6.3.2.9). Catalysed by UDP-N-acetylmuramoylalanine--D-glutamate ligase: murD (TPLL2_0903).
- UDP-N-acetylmuramoyl-L-alanyl-gamma-D-glutamyl-L-lysine + D-Alanyl-D-alanine => UDPMurNAc(oyl-L-Ala-D-gamma-Glu-L-Lys-D-Ala-D-Ala). ATP + UDP-N-acetylmuramoyl-L-alanyl-gamma-D-glutamyl-L-lysine + D-Alanyl-D-alanine <=> ADP + Orthophosphate + UDPMurNAc(oyl-L-Ala-D-gamma-Glu-L-Lys-D-Ala-D-Ala) (R04573, EC 6.3.2.10). Catalysed by UDP-N-acetylmuramoyl-tripeptide--D-alanyl-D-alanine ligase: murF (TPLL2_0386).
- UDPMurNAc(oyl-L-Ala-D-gamma-Glu-L-Lys-D-Ala-D-Ala) + di-trans,poly-cis-Undecaprenyl phosphate => MurAc(oyl-L-Ala-D-gamma-Glu-L-Lys-D-Ala-D-Ala)-diphospho-undecaprenol. UDPMurNAc(oyl-L-Ala-D-gamma-Glu-L-Lys-D-Ala-D-Ala) + di-trans,poly-cis-Undecaprenyl phosphate <=> UMP + MurAc(oyl-L-Ala-D-gamma-Glu-L-Lys-D-Ala-D-Ala)-diphospho-undecaprenol (R05629, EC 2.7.8.13). Catalysed by phospho-N-acetylmuramoyl-pentapeptide-transferase: mraY (TPLL2_0345).
- MurAc(oyl-L-Ala-D-gamma-Glu-L-Lys-D-Ala-D-Ala)-diphospho-undecaprenol => Undecaprenyl-diphospho-N-acetylmuramoyl-(N-acetylglucosamine)-L-alanyl-gamma-D-glutamyl-L-lysyl-D-alanyl-D-alanine. MurAc(oyl-L-Ala-D-gamma-Glu-L-Lys-D-Ala-D-Ala)-diphospho-undecaprenol + UDP-N-acetyl-alpha-D-glucosamine <=> Undecaprenyl-diphospho-N-acetylmuramoyl-(N-acetylglucosamine)-L-alanyl-gamma-D-glutamyl-L-lysyl-D-alanyl-D-alanine + UDP (R05662, EC 2.4.1.227). Catalysed by UDP-N-acetylglucosamine--N-acetylmuramyl-(pentapeptide) pyrophosphoryl-undecaprenol N-acetylglucosamine transferase: murG (TPLL2_0523).
- UDP-N-acetylmuramoyl-L-alanyl-D-glutamate => UDP-N-acetylmuramoyl-L-alanyl-gamma-D-glutamyl-meso-2,6-diaminopimelate. ATP + UDP-N-acetylmuramoyl-L-alanyl-D-glutamate + meso-2,6-Diaminoheptanedioate <=> ADP + Orthophosphate + UDP-N-acetylmuramoyl-L-alanyl-gamma-D-glutamyl-meso-2,6-diaminopimelate (R02788, EC 6.3.2.13). Catalysed by UDP-N-acetylmuramoyl-L-alanyl-D-glutamate--2,6-diaminopimelate ligase: murE (TPLL2_0933).
- UDP-N-acetylmuramoyl-L-alanyl-gamma-D-glutamyl-meso-2,6-diaminopimelate + D-Alanyl-D-alanine => UDP-N-acetylmuramoyl-L-alanyl-D-glutamyl-6-carboxy-L-lysyl-D-alanyl-D-alanine. ATP + UDP-N-acetylmuramoyl-L-alanyl-gamma-D-glutamyl-meso-2,6-diaminopimelate + D-Alanyl-D-alanine <=> ADP + Orthophosphate + UDP-N-acetylmuramoyl-L-alanyl-D-glutamyl-6-carboxy-L-lysyl-D-alanyl-D-alanine (R04617, EC 6.3.2.10). Catalysed by UDP-N-acetylmuramoyl-tripeptide--D-alanyl-D-alanine ligase: murF.
- UDP-N-acetylmuramoyl-L-alanyl-D-glutamyl-6-carboxy-L-lysyl-D-alanyl-D-alanine + di-trans,poly-cis-Undecaprenyl phosphate => Undecaprenyl-diphospho-N-acetylmuramoyl-L-alanyl-D-glutamyl-meso-2,6-diaminopimeloyl-D-alanyl-D-alanine. UDP-N-acetylmuramoyl-L-alanyl-D-glutamyl-6-carboxy-L-lysyl-D-alanyl-D-alanine + di-trans,poly-cis-Undecaprenyl phosphate <=> UMP + Undecaprenyl-diphospho-N-acetylmuramoyl-L-alanyl-D-glutamyl-meso-2,6-diaminopimeloyl-D-alanyl-D-alanine (R05630, EC 2.7.8.13). Catalysed by phospho-N-acetylmuramoyl-pentapeptide-transferase: mraY.
- Undecaprenyl-diphospho-N-acetylmuramoyl-L-alanyl-D-glutamyl-meso-2,6-diaminopimeloyl-D-alanyl-D-alanine => Undecaprenyl-diphospho-N-acetylmuramoyl-(N-acetylglucosamine)-L-alanyl-D-glutamyl-meso-2,6-diaminopimeloyl-D-alanyl-D-alanine. Undecaprenyl-diphospho-N-acetylmuramoyl-L-alanyl-D-glutamyl-meso-2,6-diaminopimeloyl-D-alanyl-D-alanine + UDP-N-acetyl-alpha-D-glucosamine <=> Undecaprenyl-diphospho-N-acetylmuramoyl-(N-acetylglucosamine)-L-alanyl-D-glutamyl-meso-2,6-diaminopimeloyl-D-alanyl-D-alanine + UDP (R05032, EC 2.4.1.227). Catalysed by UDP-N-acetylglucosamine--N-acetylmuramyl-(pentapeptide) pyrophosphoryl-undecaprenol N-acetylglucosamine transferase: murG.
- UDP-N-acetyl-3-(1-carboxyvinyl)-D-glucosamine => UDP-N-acetylmuramate. UDP-N-acetylmuramate + NADP+ <=> UDP-N-acetyl-3-(1-carboxyvinyl)-D-glucosamine + NADPH + H+ (R03192, EC 1.3.1.98). Catalysed by UDP-N-acetylmuramate dehydrogenase: murB.
- D-Alanine <=> D-Alanyl-D-alanine. ATP + 2 D-Alanine <=> ADP + Orthophosphate + D-Alanyl-D-alanine (R01150, EC 6.3.2.4). Catalysed by D-alanine-D-alanine ligase: ddl (TPLL2_0670).
- trans,trans-Farnesyl diphosphate => di-trans,poly-cis-Undecaprenyl diphosphate. trans,trans-Farnesyl diphosphate + 8 Isopentenyl diphosphate <=> di-trans,poly-cis-Undecaprenyl diphosphate + 8 Diphosphate (R06447, EC 2.5.1.31). Catalysed by undecaprenyl diphosphate synthase: uppS (TPLL2_0603).

Other genes on the map:
- pbp2 (TPLL2_0760): penicillin-binding protein [K03587; EC 3.4.16.4]
- ftsW (TPLL2_0387): cell division protein FtsW [K03588; EC 2.4.99.28]
- mrcA (TPLL2_0705): bifunctional membrane carboxypeptidase/penicillin-binding protein [K05366; EC 2.4.99.28, 3.4.16.4]
- pbp1 (TPLL2_0500): penicillin-binding protein [K05515; EC 3.4.16.4]
- rodA (TPLL2_0501): peptidoglycan glycosyltransferase [K05837; EC 2.4.99.28]
- dacC (TPLL2_0800): serine-type D-Ala-D-Ala carboxypeptidase [K07258; EC 3.4.16.4]
- vanY (TPLL2_0221): serine-type D-Ala-D-Ala carboxypeptidase [K07260; EC 3.4.17.14]

The pathway described above: Peptidoglycan biosynthesis - Treponema paraluiscuniculi L2
KEGG pathway tpaa00550
Class: Metabolism > Glycan biosynthesis and metabolism
